Citric Acid Cycle in an organism or community that the file does not name
Subsystem of MD3 (SystemsBioinformatics/pub-data), a genome-scale metabolic model of an organism or community that the file does not name. It holds 7 reactions and 7 genes.

1. Isocitrate dehydrogenase (NADP) (ICDHyr), EC 1.1.1.42
   Isocitrate + NADP+ ⇌ 2-Oxoglutarate + CO2 + NADPH  (cytosol)
   Genes: BP2488
   KEGG R00267; MetaNetX MNXR100781

2. 2-Oxogluterate dehydrogenase (AKGDH), EC 1.2.1.52, 1.2.4.2, 1.8.1.4, 2.3.1.61
   2-Oxoglutarate + CoA + NAD+ → CO2 + NADH + Succinyl-CoA  (cytosol)
   Genes: BP0995
   KEGG R08549; MetaNetX MNXR95655

3. Succinyl-CoA synthetase (ADP-forming) (SUCOAS), EC 6.2.1.5
   ATP + CoA + Succinate ⇌ ADP + Phosphate + Succinyl-CoA  (cytosol)
   Genes: BP2540
   KEGG R00405; MetaNetX MNXR104635

4. Succinate dehydrogenase (SUCD1), EC 1.3.5.1
   FAD + Succinate ⇌ FADH2 + Fumarate  (cytosol)
   Genes: BP1940
   KEGG R00408; MetaNetX MNXR99636

5. Fumarase (FUM), EC 4.2.1.2
   Fumarate + H2O ⇌ L-Malate  (cytosol)
   Genes: BP0248
   KEGG R01082; MetaNetX MNXR99705

6. Citrate lyase (CITL), EC 4.1.3.6
   Citrate → Acetate + Oxaloacetate  (cytosol)
   Genes: BP1348
   KEGG R00362; MetaNetX MNXR96731

7. Citrate synthase (CS), EC 2.3.3.1, 2.3.3.16, 2.3.3.3
   Acetyl-CoA + H2O + Oxaloacetate → Citrate + CoA + H+  (cytosol)
   Genes: BP2358
   KEGG R00351; MetaNetX MNXR96920

Genes: BP0995, BP1348, BP2358, BP0248, BP2488, BP1940, BP2540